One subsystem of AGORA2 Escherichia coli BCE002 MS12, a genome-scale metabolic model of Escherichia coli BCE002 MS12, version 2.01: 15 reactions and 19 genes.

1. 3,4-Dihydroxy-2-butanone-4-phosphate synthase, EC 4.1.99.12
   D-ribulose 5-phosphate(2-) -> 3,4-dihydroxy-2-butanone 4-phosphate + Formate + H+  (cytosol)
   Genes: 1116112.3.3391_6.peg

2. riboflavin synthase, EC 2.5.1.9
   4-(1-D-Ribitylamino)-5-aminouracil + 3,4-dihydroxy-2-butanone 4-phosphate -> 6,7-Dimethyl-8-(1-D-ribityl)lumazine + 2 H2O + phosphate  (cytosol)
   Genes: 1116112.3.634_8.peg

3. riboflavin synthase, EC 2.5.1.9
   2 6,7-Dimethyl-8-(1-D-ribityl)lumazine -> 4-(1-D-Ribitylamino)-5-aminouracil + Riboflavin  (cytosol)
   Genes: 1116112.3.1920_10.peg

4. Riboflavin Kinase, EC 2.7.1.26
   ATP + Riboflavin -> ADP + FMN + H+  (cytosol)
   Genes: 1116112.3.209_17_19.peg

5. Acid Phosphatase (FMN), EC 3.1.3.2
   FMN + H2O -> phosphate + Riboflavin  (cytosol)
   Genes: WP_000114234.1 or WP_001428498.1

6. FMN Adenylyltransferase, EC 2.7.7.2
   ATP + FMN + H+ -> FAD + Diphosphate  (cytosol)
   Genes: 1116112.3.209_17_19.peg

7. FMN reductase, EC 1.5.1.29
   FMN + H+ + NADH -> Reduced FMN + NAD+  (cytosol)
   Genes: WP_001028095.1 or ECBCE002MS12_RS17505

8. diaminohydroxyphosphoribosylaminopryrimidine deaminase (25drapp), EC 3.5.4.26
   2,5-Diamino-6-(ribosylamino)-4-(3H)-pyrimidinone 5-phosphate + H2O + H+ -> 5-Amino-6-(5-phosphoribosylamino)uracil + Ammonium  (cytosol)
   Genes: 1116112.3.633_2_5.peg

9. 5-amino-6-(5-phosphoribosylamino)uracil reductase, EC 1.1.1.193
   5-Amino-6-(5-phosphoribosylamino)uracil + H+ + NADPH -> 5-Amino-6-(5-phosphoribitylamino)uracil + NADP+  (cytosol)
   Genes: 1116112.3.633_2_5.peg

10. pyrimidine phosphatase, EC 3.1.3.-
   5-Amino-6-(5-phosphoribitylamino)uracil + H2O -> 4-(1-D-Ribitylamino)-5-aminouracil + phosphate  (cytosol)

11. Ferroxidase, EC 1.16.3.1
   4 Fe2+ + 4 H+ + O2 -> 4 Fe3+ + 2 H2O  (cytosol)
   Genes: ECBCE002MS12_RS18325

12. GTP cyclohydrolase II, EC 3.5.4.25
   GTP + 3 H2O -> 2,5-Diamino-6-hydroxy-4-(5-phosphoribosylamino)-pyrimidine + Formate + 2 H+ + Diphosphate  (cytosol)
   Genes: 1116112.3.1547.peg

13. diaminohydroxyphosphoribosylaminopyrimidine deaminase, EC 3.5.4.26
   2,5-Diamino-6-hydroxy-4-(5-phosphoribosylamino)-pyrimidine + H2O + H+ -> 5-Amino-6-(5-phosphoribosylamino)uracil + Ammonium  (cytosol)
   Genes: (ECBCE002MS12_RS20060 and ECBCE002MS12_RS20060) or (WP_001295158.1 or ECBCE002MS12_RS07880)

14. GTP diphosphokinase, EC 2.7.6.5
   ATP + GTP -> AMP + Guanosine 3-diphosphate 5-triphosphate + H+  (cytosol)
   Genes: ECBCE002MS12_RS08390 or ECBCE002MS12_RS03980 or WP_000226815.1

15. 5-Nucleotidase (dTMP), EC 3.1.3.35, 3.1.3.5, 3.1.3.89
   H2O + NMN -> phosphate + N-Ribosylnicotinamide  (cytosol)
   Genes: ECBCE002MS12_RS19715 or ECBCE002MS12_RS01990

Subsystem: Vitamin B2 metabolism